Plant polysaccharide degradation in Escherichia coli KTE121
Subsystem of AGORA2 Escherichia coli KTE121, a genome-scale metabolic model of Escherichia coli KTE121, version 2.01. It holds 6 reactions and 5 genes.

- Apigenin 7-O-beta-D-glucoside + UDP-apiose <-> Apigenin 7-O-[beta-D-apiosyl-(1->2)-beta-D-glucoside] + H+ + UDP in the cytosol. UDP-apiose:apigenin 7-O-beta-D-glucoside 2-O-beta-D-apiofuranosyltransferase, encoded by A1Y9_RS01735.
- L-arabinose + ATP <-> ADP + beta-L-Arabinose 1-phosphate in the cytosol. ATP:L-arabinose 1-phosphotransferase, encoded by WP_001550363.1 or A1Y9_RS06430.
- H2O + Melibiose -> D-Galactose + D-glucose in the cytosol. a-galactosidase (melibiose) (EC 3.2.1.22), encoded by A1Y9_RS05285. MetaNetX MNXR93706.
- H2O + Stachyose <-> D-Galactose + Raffinose in the cytosol. a-galactosidase (stachyose) (EC 3.2.1.22), encoded by A1Y9_RS05285. MetaNetX MNXR35877.
- H2O + Raffinose -> D-Galactose + Sucrose in the cytosol. Raffinose galactohydrolase (EC 3.2.1.22), encoded by A1Y9_RS05285. MetaNetX MNXR32322.
- Benzaldehyde cyanohydrin + Vicianose <-> H2O + (R)-Vicianin in the cytosol. Vicianin hydrolase, encoded by A1Y9_RS07555.

Genes: A1Y9_RS01735, WP_001550363.1, A1Y9_RS06430, A1Y9_RS05285, A1Y9_RS07555